Path2Models BMID000000140769: Ether lipid metabolism
Organism: Shigella flexneri 2a str. 2457T
4 reactions and 1 gene.
The model assigns no subsystems; reactions are grouped by the KEGG pathway of their KEGG reaction, so a group may be only a fragment of its pathway. Arrows are two-way because the pipeline did not curate directions.

reaction | equation | compartment | EC | gene rule | PMID
MNXR47457_i: Plasmanylcholine 2-acylhydrolase | 1-alkyl-sn-glycero-3-phosphocholine + fatty acid anion <-> 2-acyl-1-alkyl-sn-glycero-3-phosphocholine + H2O | intracellular | 3.1.1.4 | S3856 | -
MNXR7814_i: Acyl-CoA:1-alkyl-sn-glycero-3-phosphocholine O-acyltransferase | 1-alkyl-sn-glycero-3-phosphocholine + acyl-CoA <-> CoA + 2-acyl-1-alkyl-sn-glycero-3-phosphocholine | intracellular | 2.3.1.23, 2.3.1.63 | S3856 | -
MNXR36416_i: Plasmenylethanolamine 2-acylhydrolase | 1-(alk-1-enyl)-sn-glycero-3-phosphoethanolamine + fatty acid anion <-> 1-(alk-1-enyl)-2-acyl-sn-glycero-3-phosphoethanolamine + H2O | intracellular | 3.1.1.4 | S3856 | -
MNXR26371_i: Acyl-CoA:1-alkenylglycerophosphoethanolamine O-acyltransferase | CoA + 1-(alk-1-enyl)-2-acyl-sn-glycero-3-phosphoethanolamine <-> acyl-CoA + 1-(alk-1-enyl)-sn-glycero-3-phosphoethanolamine | intracellular | 2.3.1.121 | S3856 | -